# De Novo Triacylglycerol Biosynthesis TG(14:0/24:0/20:3(8Z,11Z,14Z)) (SMP0032520, PW033420)

Organism: Homo sapiens
Category: Metabolite Pathway / Metabolic

## Summary
A triglyceride (TG, triacylglycerol, TAG, or triacylglyceride) is an ester derived from glycerol and three fatty acids. Triglycerides are the main constituents of body fat in humans and other animals, as well as vegetable fat. They are also present in the blood to enable the bidirectional transference of adipose fat and blood glucose from the liver, and are a major component of human skin oils. (Wikipedia) De novo biosynthesis of triglycerides is also known as the phosphatidic acid pathway, and it is mainly associated with the liver and adipose tissue. All membrane-localized enzymes are coloured dark green in the image. First, dihydroxyacetone phosphate (or glycerone phosphate) from glycolysis is used by the cytosolic enzyme glycerol-3-phosphate dehydrogenase [NAD(+)] to synthesize sn-glycerol 3-phosphate. Second, the mitochondrial outer membrane enzyme glycerol-3-phosphate acyltransferase esterifies an acyl-group to the sn-1 position of sn-glycerol 3-phosphate to form 1-acyl-sn-glycerol 3-phosphate (lysophosphatidic acid or LPA). The next three steps are localized to the endoplasmic reticulum membrane. The enzyme 1-acyl-sn-glycerol-3-phosphate acyltransferase converts LPA into phosphatidic acid (1,2-diacyl-sn-glycerol 3-phosphate) by esterifying an acyl-group to the sn-2 position of the glycerol backbone. Next, magnesium-dependent phosphatidate phosphatase catalyzes the conversion of phosphatidic acid into diacylglycerol. Last, the enzyme diacylglycerol O-acyltransferase synthesizes triacylglycerol from diacylglycerol and a fatty acyl-CoA.

## Reactions
1. NADH + Dihydroxyacetone phosphate + Hydrogen Ion => NAD + Glycerol 3-phosphate; catalyst: Glycerol-3-phosphate dehydrogenase [NAD(+)], cytoplasmic (GPD1)
2. Tetradecanoyl-CoA + Glycerol 3-phosphate => Coenzyme A + LPA(14:0/0:0); catalyst: Glycerol-3-phosphate acyltransferase 1, mitochondrial (GPAM)
3. Tetracosanoyl-CoA + LPA(14:0/0:0) => Coenzyme A + PA(14:0/24:0); catalyst: 1-acyl-sn-glycerol-3-phosphate acyltransferase alpha (AGPAT1)
4. Water + PA(14:0/24:0) => DG(14:0/24:0/0:0) + Phosphate; catalyst: Phosphatidate phosphatase LPIN1 (LPIN1)
5. DG(14:0/24:0/0:0) + Dihomo-gamma-Linolenoyl-CoA => Coenzyme A + TG(14:0/24:0/20:3(8Z,11Z,14Z)); catalyst: Diacylglycerol O-acyltransferase 1 (DGAT1)

## Linked pathways
Glycolysis via Dihydroxyacetone phosphate

## Proteins
Glycerol-3-phosphate acyltransferase 1, mitochondrial (GPAM, Q9HCL2); Glycerol-3-phosphate dehydrogenase [NAD(+)], cytoplasmic (GPD1, P21695); 1-acyl-sn-glycerol-3-phosphate acyltransferase alpha (AGPAT1, Q99943); Diacylglycerol O-acyltransferase 1 (DGAT1, O75907); Phosphatidate phosphatase LPIN1 (LPIN1, Q14693)

## Metabolites
Coenzyme A; DG(14:0/24:0/0:0); Dihomo-gamma-Linolenoyl-CoA; Dihydroxyacetone phosphate; Glycerol 3-phosphate; Hydrogen Ion; LPA(14:0/0:0); NAD; NADH; PA(14:0/24:0); Phosphate; TG(14:0/24:0/20:3(8Z,11Z,14Z)); Tetracosanoyl-CoA; Tetradecanoyl-CoA; Water

## References
PMID 18238778, PMID 21873652, PMID 16214399, PMID 8944226, PMID 24549054, PMID 7772607, PMID 14702039, PMID 17974005